One subsystem of Path2Models BMID000000140690, a genome-scale metabolic model of Planctomyces limnophilus (strain ATCC 43296 / DSM 3776 / IFAM 1008 / 290): 15 reactions and 10 genes.
The model assigns no subsystems; reactions are grouped by the KEGG pathway of their KEGG reaction, so a group may be only a fragment of its pathway. Arrows are two-way because the pipeline did not curate directions.

1. 1-Deoxy-D-xylulose-5-phosphate pyruvate-lyase (carboxylating), EC 2.2.1.7
   H(+) + pyruvate + D-glyceraldehyde 3-phosphate <=> CO(2) + 1-deoxy-D-xylulose 5-phosphate(2-)  (intracellular)
   Genes: Plim_2440

2. 1-Deoxy-D-xylulose-5-phosphate isomeroreductase, EC 1.1.1.267
   H(+) + NADPH + 1-deoxy-D-xylulose 5-phosphate(2-) <=> 2-C-methyl-D-erythritol 4-phosphate(2-) + NADP(+)  (intracellular)
   Genes: Plim_3364

3. CTP: 2-C-Methyl-D-erythritol 4-phosphate cytidylyltransferase, EC 2.7.7.60
   H(+) + diphosphate(3-) + 4-CDP-2-C-methyl-D-erythritol(2-) <=> H(+) + 2-C-methyl-D-erythritol 4-phosphate(2-) + CTP(3-)  (intracellular)
   Genes: Plim_0764

4. dimethyallyl diphosphate:NADP+ oxidoreductase, EC 1.17.1.2
   Dimethylallyl diphosphate + H2O + NADP(+) <=> H(+) + NADPH + 1-hydroxy-2-methyl-2-(E)-butenyl 4-diphosphate  (intracellular)
   Genes: Plim_3455

5. (E)-4-hydroxy-3-methylbut-2-en-1-yl-diphosphate:oxidized ferredoxin oxidoreductase (hydrating), EC 1.17.7.1
   H(+) + 2-C-methyl-D-erythritol 2,4-cyclic diphosphate(2-) + 2 reduced ferredoxin <=> 2 oxidized ferredoxin + H2O + 1-hydroxy-2-methyl-2-(E)-butenyl 4-diphosphate  (intracellular)
   Genes: Plim_0610

6. R08210, EC 1.17.1.2
   Dimethylallyl diphosphate + H2O + NAD(+) <=> H(+) + NADH(2-) + 1-hydroxy-2-methyl-2-(E)-butenyl 4-diphosphate  (intracellular)
   Genes: Plim_3455

7. isopentenyl-diphosphate:NAD(P)+ oxidoreductase, EC 1.17.1.2
   H2O + NADP(+) + Isopentenyl diphosphate <=> H(+) + NADPH + 1-hydroxy-2-methyl-2-(E)-butenyl 4-diphosphate  (intracellular)
   Genes: Plim_3455

8. isopentenyl-diphosphate:NAD+ oxidoreductase, EC 1.17.1.2
   H2O + NAD(+) + Isopentenyl diphosphate <=> H(+) + NADH(2-) + 1-hydroxy-2-methyl-2-(E)-butenyl 4-diphosphate  (intracellular)
   Genes: Plim_3455

9. ATP:4-(Cytidine 5'-diphospho)-2-C-methyl-D-erythritol 2-phosphotransferase, EC 2.7.1.148
   H(+) + 4-CDP-2-C-methyl-D-erythritol 2-phosphate + ADP <=> 4-CDP-2-C-methyl-D-erythritol(2-) + ATP  (intracellular)
   Genes: Plim_2769

10. 2-Phospho-4-(cytidine 5'-diphospho)-2-C-methyl-D-erythritol CMP-lyase (cyclizing), EC 4.6.1.12
   4-CDP-2-C-methyl-D-erythritol 2-phosphate <=> 2-C-methyl-D-erythritol 2,4-cyclic diphosphate(2-) + CMP  (intracellular)
   Genes: Plim_2447

11. GPPSYN-RXN, EC 2.5.1.1, 2.5.1.10, 2.5.1.29
   Dimethylallyl diphosphate + Isopentenyl diphosphate <=> Geranyl diphosphate + diphosphate(3-)  (intracellular)
   Genes: Plim_2441

12. Geranyl-diphosphate:isopentenyl-diphosphate geranyltrans-transferase, EC 2.5.1.1, 2.5.1.10, 2.5.1.29
   Geranyl diphosphate + Isopentenyl diphosphate <=> diphosphate(3-) + Farnesyl diphosphate  (intracellular)
   Genes: Plim_2441

13. (2E,6E)-farnesyl-diphosphate:isopentenyl-diphosphate cistransferase (adding 8 isopentenyl units), EC 2.5.1.31
   Farnesyl diphosphate + 8 Isopentenyl diphosphate <=> 8 diphosphate(3-) + Undecaprenyl diphosphate  (intracellular)
   Genes: Plim_0265

14. trans,trans-Farnesyl-diphosphate:isopentenyl-diphosphate farnesyltranstransferase, EC 2.5.1.29
   Farnesyl diphosphate + Isopentenyl diphosphate <=> diphosphate(3-) + Geranylgeranyl diphosphate  (intracellular)
   Genes: Plim_2441

15. (2E,6E)-farnesyl-diphosphate:isopentenyl-diphosphate farnesyltranstransferase (adding 5 isopentenyl units), EC 2.5.1.90
   Farnesyl diphosphate + 5 Isopentenyl diphosphate <=> 5 diphosphate(3-) + all-trans-Octaprenyl diphosphate  (intracellular)
   Genes: Plim_0149

Subsystem: Terpenoid backbone biosynthesis